One subsystem of K.pneumoniae_KPPR1 (kelwyres/Bactabolize), a genome-scale metabolic model of Klebsiella pneumoniae: 123 reactions and 62 genes.
The model file names no subsystems; reactions are grouped by the subsystem or pathway that their identifiers have in BiGG, VMH, KEGG or MetaCyc, so a group may be only a fragment of its pathway.

1. 2',3'-cyclic-nucleotide phosphodiesterase (UMP) (periplasm), EC 3.1.4.16
   2',3'-Cyclic UMP + H2O => 3 UMP C9H11N2O9P + H+  (periplasm)
   Genes: cpdB

2. 3'-nucleotidase (UMP) (periplasm), EC 3.1.3.6
   3 UMP C9H11N2O9P + H2O => Phosphate + Uridine  (periplasm)
   Genes: cpdB

3. 2',3'-cyclic-nucleotide phosphodiesterase (CMP) (periplasm), EC 3.1.4.16
   2',3'-Cyclic CMP + H2O => 3 CMP C9H12N3O8P + H+  (periplasm)
   Genes: cpdB

4. 3'-nucleotidase (CMP) (periplasm), EC 3.1.3.6
   3 CMP C9H12N3O8P + H2O => Cytidine + Phosphate  (periplasm)
   Genes: cpdB

5. 2',3'-cyclic-nucleotide phosphodiesterase (AMP) (periplasm), EC 3.1.4.16
   2',3'-Cyclic AMP + H2O => 3 AMP C10H12N5O7P + H+  (periplasm)
   Genes: cpdB

6. 3'-nucleotidase (AMP) (periplasm), EC 3.1.3.6
   3 AMP C10H12N5O7P + H2O => Adenosine + Phosphate  (periplasm)
   Genes: cpdB

7. 2',3'-cyclic-nucleotide phosphodiesterase (GMP) (periplasm), EC 3.1.4.16
   2',3'-Cyclic GMP + H2O => Guanosine 3 phosphate C10H12N5O8P + H+  (periplasm)
   Genes: cpdB

8. 3'-nucleotidase (GMP) (periplasm), EC 3.1.3.6
   Guanosine 3 phosphate C10H12N5O8P + H2O => Guanosine + Phosphate  (periplasm)
   Genes: cpdB

9. Adenylate kinase, EC 2.7.4.3
   AMP C10H12N5O7P + ATP C10H12N5O13P3 <=> 2 ADP C10H12N5O10P2  (cytosol)
   Genes: adk

10. Adentylate kinase (GTP), EC 2.7.4.10, 2.7.4.4
   AMP C10H12N5O7P + GTP C10H12N5O14P3 <=> ADP C10H12N5O10P2 + GDP C10H12N5O11P2  (cytosol)
   Genes: adk

11. Adentylate kinase (ITP)
   AMP C10H12N5O7P + ITP C10H11N4O14P3 <=> ADP C10H12N5O10P2 + IDP C10H11N4O11P2  (cytosol)
   Genes: adk

12. Adenylate cyclase, EC 4.6.1.1
   ATP C10H12N5O13P3 => CAMP C10H11N5O6P + Diphosphate  (cytosol)
   Genes: cyaA

13. 3',5'-cyclic-nucleotide phosphodiesterase, EC 3.1.4.17, 3.1.4.53
   CAMP C10H11N5O6P + H2O => AMP C10H12N5O7P + H+  (cytosol)
   Genes: VK055_5065

14. ADPribose diphosphatase, EC 3.6.1.13
   ADPribose C15H21N5O14P2 + H2O => AMP C10H12N5O7P + 2 H+ + Alpha-D-Ribose 5-phosphate  (cytosol)
   Genes: yrfE

15. AMP nucleosidase, EC 3.2.2.4
   AMP C10H12N5O7P + H2O => Adenine + Alpha-D-Ribose 5-phosphate  (cytosol)
   Genes: amn

16. Adenine deaminase, EC 3.5.4.2
   Adenine + H2O + H+ => Hypoxanthine + Ammonium  (cytosol)
   Genes: ade

17. Hypoxanthine phosphoribosyltransferase (Hypoxanthine), EC 2.4.2.8
   Hypoxanthine + 5-Phospho-alpha-D-ribose 1-diphosphate => IMP C10H11N4O8P + Diphosphate  (cytosol)
   Genes: gpt or hpt

18. 5'-nucleotidase (IMP), EC 3.1.3.5, 3.1.3.99
   H2O + IMP C10H11N4O8P => Inosine + Phosphate  (cytosol)
   Genes: surE

19. Inosine hydrolase, EC 3.2.2.1, 3.2.2.2, 3.2.2.8
   H2O + Inosine => Hypoxanthine + D-Ribose  (cytosol)
   Genes: rihC

20. Purine-nucleoside phosphorylase (Inosine), EC 2.4.2.1, 2.4.2.15
   Inosine + Phosphate <=> Hypoxanthine + Alpha-D-Ribose 1-phosphate  (cytosol)
   Genes: deoD

21. Purine-nucleoside phosphorylase (Deoxyinosine), EC 2.4.2.1, 2.4.2.4
   Deoxyinosine + Phosphate <=> 2-Deoxy-D-ribose 1-phosphate + Hypoxanthine  (cytosol)
   Genes: deoD

22. Deoxyuridine phosphorylase, EC 2.4.2.1, 2.4.2.2, 2.4.2.3
   Deoxyuridine + Phosphate <=> 2-Deoxy-D-ribose 1-phosphate + Uracil  (cytosol)
   Genes: deoD or deoA

23. Purine-nucleoside phosphorylase (Deoxyadenosine), EC 2.4.2.1
   Deoxyadenosine + Phosphate <=> 2-Deoxy-D-ribose 1-phosphate + Adenine  (cytosol)
   Genes: deoD

24. Purine-nucleoside phosphorylase (Deoxyguanosine), EC 2.4.2.1, 2.4.2.4
   Deoxyguanosine + Phosphate <=> 2-Deoxy-D-ribose 1-phosphate + Guanine  (cytosol)
   Genes: deoD

25. Thymidine phosphorylase, EC 2.4.2.2, 2.4.2.4
   Phosphate + Thymidine C10H14N2O5 <=> 2-Deoxy-D-ribose 1-phosphate + Thymine C5H6N2O2  (cytosol)
   Genes: deoA

26. Guanine deaminase, EC 3.5.4.3
   Guanine + H2O + H+ => Ammonium + Xanthine  (cytosol)
   Genes: VK055_0697

27. Xanthine dehydrogenase, EC 1.17.1.4
   H2O + Nicotinamide adenine dinucleotide + Xanthine => H+ + Nicotinamide adenine dinucleotide - reduced + Urate C5H4N4O3  (cytosol)
   Genes: VK055_0828

28. Xanthine phosphoribosyltransferase, EC 2.4.2.22, 2.4.2.8
   5-Phospho-alpha-D-ribose 1-diphosphate + Xanthine => Diphosphate + Xanthosine 5'-phosphate  (cytosol)
   Genes: gpt

29. 5'-nucleotidase (XMP), EC 3.1.3.5
   H2O + Xanthosine 5'-phosphate => Phosphate + Xanthosine  (cytosol)
   Genes: surE

30. Xanthosine hydrolase, EC 3.2.2.1
   H2O + Xanthosine => D-Ribose + Xanthine  (cytosol)
   Genes: rihC

31. Guanine phosphoribosyltransferase, EC 2.4.2.22, 2.4.2.7, 2.4.2.8
   Guanine + 5-Phospho-alpha-D-ribose 1-diphosphate => GMP C10H12N5O8P + Diphosphate  (cytosol)
   Genes: hpt or gpt

32. Guanylate kinase (GMP:ATP), EC 2.7.4.8
   ATP C10H12N5O13P3 + GMP C10H12N5O8P <=> ADP C10H12N5O10P2 + GDP C10H12N5O11P2  (cytosol)
   Genes: gmk

33. 5'-nucleotidase (GMP), EC 3.1.3.5
   GMP C10H12N5O8P + H2O => Guanosine + Phosphate  (cytosol)
   Genes: surE

34. Guanosine kinase, EC 2.7.1.73
   ATP C10H12N5O13P3 + Guanosine => ADP C10H12N5O10P2 + GMP C10H12N5O8P + H+  (cytosol)
   Genes: gsk

35. Purine-nucleoside phosphorylase (Guanosine), EC 2.4.2.1, 2.4.2.15
   Guanosine + Phosphate <=> Guanine + Alpha-D-Ribose 1-phosphate  (cytosol)
   Genes: deoD

36. Purine-nucleoside phosphorylase (Adenosine), EC 2.4.2.1
   Adenosine + Phosphate <=> Adenine + Alpha-D-Ribose 1-phosphate  (cytosol)
   Genes: deoD

37. Adenine phosphoribosyltransferase, EC 2.4.2.7, 2.4.2.8
   Adenine + 5-Phospho-alpha-D-ribose 1-diphosphate => AMP C10H12N5O7P + Diphosphate  (cytosol)
   Genes: apt

38. Pyrimidine-nucleoside phosphorylase (uracil), EC 2.4.2.2, 2.4.2.3
   Phosphate + Uridine <=> Alpha-D-Ribose 1-phosphate + Uracil  (cytosol)
   Genes: udp

39. Uracil phosphoribosyltransferase, EC 2.4.2.9
   5-Phospho-alpha-D-ribose 1-diphosphate + Uracil => Diphosphate + UMP C9H11N2O9P  (cytosol)
   Genes: upp

40. 5'-nucleotidase (UMP), EC 3.1.3.5
   H2O + UMP C9H11N2O9P => Phosphate + Uridine  (cytosol)
   Genes: yjjG or surE

41. Uridine kinase (GTP:Uridine), EC 2.7.1.48
   GTP C10H12N5O14P3 + Uridine => GDP C10H12N5O11P2 + H+ + UMP C9H11N2O9P  (cytosol)
   Genes: udk

42. UMP kinase, EC 2.7.4.14, 2.7.4.22, 2.7.4.4
   ATP C10H12N5O13P3 + UMP C9H11N2O9P <=> ADP C10H12N5O10P2 + UDP C9H11N2O12P2  (cytosol)
   Genes: cmk or pyrH

43. Nucleoside-diphosphate kinase (ATP:UDP), EC 2.7.4.6
   ATP C10H12N5O13P3 + UDP C9H11N2O12P2 <=> ADP C10H12N5O10P2 + UTP C9H11N2O15P3  (cytosol)
   Genes: adk or ndk

44. Nucleoside triphosphate pyrophosphorylase (utp), EC 3.6.1.8, 3.6.1.9
   H2O + UTP C9H11N2O15P3 => H+ + Diphosphate + UMP C9H11N2O9P  (cytosol)
   Genes: mazG

45. Ribonucleoside-triphosphate reductase (UTP) (flavodoxin)
   Flavodoxin (reduced) - obsolete + UTP C9H11N2O15P3 => DUTP C9H11N2O14P3 + Flavodoxin (oxidized) - obsolete + H2O  (cytosol)
   Genes: (fldA and nrdD and fpr and nrdG) or (nrdD and fldB) or (nrdD and fldA) or (fldB and nrdD and fpr and nrdG)

46. DUTP diphosphatase, EC 3.6.1.-, 3.6.1.23, 3.6.1.9
   DUTP C9H11N2O14P3 + H2O => DUMP C9H11N2O8P + H+ + Diphosphate  (cytosol)
   Genes: yfaO or dut

47. 5'-nucleotidase (dUMP), EC 3.1.3.5, 3.1.3.89
   DUMP C9H11N2O8P + H2O => Deoxyuridine + Phosphate  (cytosol)
   Genes: yfbR or surE or yjjG

48. Deoxyuridine kinase (ATP:Deoxyuridine), EC 2.7.1.145, 2.7.1.21
   ATP C10H12N5O13P3 + Deoxyuridine => ADP C10H12N5O10P2 + DUMP C9H11N2O8P + H+  (cytosol)
   Genes: tdk

49. Thymidylate synthase, EC 2.1.1.45
   DUMP C9H11N2O8P + 5,10-Methylenetetrahydrofolate => 7,8-Dihydrofolate + DTMP C10H13N2O8P  (cytosol)
   Genes: thyA

50. DTMP kinase, EC 2.7.4.12, 2.7.4.13, 2.7.4.9
   ATP C10H12N5O13P3 + DTMP C10H13N2O8P <=> ADP C10H12N5O10P2 + DTDP C10H13N2O11P2  (cytosol)
   Genes: tmk

51. Nucleoside-diphosphate kinase (ATP:dTDP), EC 2.7.4.6
   ATP C10H12N5O13P3 + DTDP C10H13N2O11P2 <=> ADP C10H12N5O10P2 + DTTP C10H13N2O14P3  (cytosol)
   Genes: adk or ndk

52. Nucleoside triphosphate pyrophosphorylase (dttp), EC 3.6.1.19, 3.6.1.9
   DTTP C10H13N2O14P3 + H2O => DTMP C10H13N2O8P + H+ + Diphosphate  (cytosol)
   Genes: yfaO or mazG

53. 5'-nucleotidase (dTMP), EC 3.1.3.35, 3.1.3.5, 3.1.3.89
   DTMP C10H13N2O8P + H2O => Phosphate + Thymidine C10H14N2O5  (cytosol)
   Genes: surE or yfbR or yjjG

54. Thymidine kinase (ATP:thymidine), EC 2.7.1.145, 2.7.1.21
   ATP C10H12N5O13P3 + Thymidine C10H14N2O5 => ADP C10H12N5O10P2 + DTMP C10H13N2O8P + H+  (cytosol)
   Genes: tdk

55. Uridylate kinase (dUMP), EC 2.7.4.13, 2.7.4.4, 2.7.4.9
   ATP C10H12N5O13P3 + DUMP C9H11N2O8P <=> ADP C10H12N5O10P2 + DUDP C9H11N2O11P2  (cytosol)
   Genes: pyrH

56. Nucleoside-diphosphate kinase (ATP:dUDP), EC 2.7.4.6
   ATP C10H12N5O13P3 + DUDP C9H11N2O11P2 <=> ADP C10H12N5O10P2 + DUTP C9H11N2O14P3  (cytosol)
   Genes: adk or ndk

57. Ribonucleoside-diphosphate reductase (UDP), EC 1.17.4.1
   Reduced thioredoxin + UDP C9H11N2O12P2 => DUDP C9H11N2O11P2 + H2O + Oxidized thioredoxin  (cytosol)
   Genes: (nrdA and trxA and nrdB) or (nrdA and nrdB and trxC)

58. Ribonucleoside-diphosphate reductase (UDP) (glutaredoxin)
   Glutaredoxin (reduced) + UDP C9H11N2O12P2 => DUDP C9H11N2O11P2 + Glutaredoxin (oxidized) + H2O  (cytosol)
   Genes: (nrdF and nrdE and grxC) or (nrdE and nrdF and grxA) or (nrdE and nrdF and ydhD)

59. Insosine kinase, EC 2.7.1.73
   ATP C10H12N5O13P3 + Inosine => ADP C10H12N5O10P2 + H+ + IMP C10H11N4O8P  (cytosol)
   Genes: gsk

60. Ap4A hydrolase, EC 3.6.1.41
   P1,P4-Bis(5'-adenosyl) tetraphosphate + H2O => 2 ADP C10H12N5O10P2 + 2 H+  (cytosol)
   Genes: apaH

61. Ap5A hydrolase, EC 3.6.1.61
   P1,P5-Bis(5'-adenosyl) pentaphosphate + H2O => ADP C10H12N5O10P2 + ATP C10H12N5O13P3 + 2 H+  (cytosol)
   Genes: apaH

62. Cytosine deaminase, EC 3.5.4.1
   Cytosine + H2O + H+ => Ammonium + Uracil  (cytosol)
   Genes: codA or VK055_1902

63. Gp4G hydrolase
   P1,P4-Bis(5'-guanosyl) tetraphosphate + H2O => 2 GDP C10H12N5O11P2 + 2 H+  (cytosol)
   Genes: apaH

64. Nucleoside-diphosphate kinase (ATP:GDP), EC 2.7.4.6
   ATP C10H12N5O13P3 + GDP C10H12N5O11P2 <=> ADP C10H12N5O10P2 + GTP C10H12N5O14P3  (cytosol)
   Genes: ndk or adk

65. Nicotinate-nucleotide adenylyltransferase, EC 2.7.7.1, 2.7.7.18
   ATP C10H12N5O13P3 + H+ + Nicotinate D-ribonucleotide <=> Deamino-NAD+ + Diphosphate  (cytosol)
   Genes: nadD

66. 5'-nucleotidase (XMP), EC 3.1.3.5
   H2O + Xanthosine 5'-phosphate => Phosphate + Xanthosine  (periplasm)
   Genes: aphA or ushA

67. 5'-nucleotidase (IMP), EC 3.1.3.5, 3.1.3.99
   H2O + IMP C10H11N4O8P => Inosine + Phosphate  (periplasm)
   Genes: aphA or ushA

68. 5'-nucleotidase (dIMP) (periplasm)
   DIMP C10H12N4O7P + H2O => Deoxyinosine + Phosphate  (periplasm)
   Genes: aphA or ushA

69. 5'-nucleotidase (dUMP), EC 3.1.3.5, 3.1.3.89
   DUMP C9H11N2O8P + H2O => Deoxyuridine + Phosphate  (periplasm)
   Genes: aphA or ushA

70. 5'-nucleotidase (UMP), EC 3.1.3.5
   H2O + UMP C9H11N2O9P => Phosphate + Uridine  (periplasm)
   Genes: aphA or ushA

71. 5'-nucleotidase (dCMP), EC 3.1.3.5, 3.1.3.89
   DCMP C9H12N3O7P + H2O => Deoxycytidine + Phosphate  (periplasm)
   Genes: ushA or aphA

72. 5'-nucleotidase (CMP), EC 3.1.3.5, 3.1.3.91
   CMP C9H12N3O8P + H2O => Cytidine + Phosphate  (periplasm)
   Genes: ushA or aphA

73. 5'-nucleotidase (dTMP), EC 3.1.3.35, 3.1.3.5, 3.1.3.89
   DTMP C10H13N2O8P + H2O => Phosphate + Thymidine C10H14N2O5  (periplasm)
   Genes: ushA or aphA

74. 5'-nucleotidase (dAMP), EC 3.1.3.5, 3.1.3.89
   DAMP C10H12N5O6P + H2O => Deoxyadenosine + Phosphate  (periplasm)
   Genes: ushA or aphA

75. 5'-nucleotidase (AMP), EC 3.1.3.5
   AMP C10H12N5O7P + H2O => Adenosine + Phosphate  (cytosol)
   Genes: surE

76. Adenosine deaminase, EC 3.5.4.4
   Adenosine + H2O + H+ => Inosine + Ammonium  (cytosol)
   Genes: add

77. Adenosine kinase, EC 2.7.1.20, 2.7.1.74
   Adenosine + ATP C10H12N5O13P3 => ADP C10H12N5O10P2 + AMP C10H12N5O7P + H+  (cytosol)
   Genes: adk

78. 5'-nucleotidase (AMP), EC 3.1.3.5
   AMP C10H12N5O7P + H2O => Adenosine + Phosphate  (periplasm)
   Genes: ushA or aphA

79. 5'-nucleotidase (dGMP), EC 3.1.3.5, 3.1.3.89
   DGMP C10H12N5O7P + H2O => Deoxyguanosine + Phosphate  (periplasm)
   Genes: aphA or ushA

80. 5'-nucleotidase (GMP), EC 3.1.3.5
   GMP C10H12N5O8P + H2O => Guanosine + Phosphate  (periplasm)
   Genes: ushA or aphA

81. Nucleoside-triphosphatase (ITP), EC 3.6.1, 3.6.1.5
   H2O + ITP C10H11N4O14P3 => H+ + IDP C10H11N4O11P2 + Phosphate  (cytosol)
   Genes: yjjX or yjeQ

82. Nucleoside-triphosphatase (dITP)
   DITP(4-) + H2O => DIDP; 2'-deoxyinosine-5'-diphosphate(3-) + H+ + Phosphate  (cytosol)
   Genes: yjjX

83. Nucleoside-triphosphatase (XTP), EC 3.6.1
   H2O + XTP => H+ + Phosphate + XDP  (cytosol)
   Genes: yjjX

84. Nucleoside-triphosphatase (GTP), EC 3.6.1.15, 3.6.1.5, 3.6.5.1
   GTP C10H12N5O14P3 + H2O => GDP C10H12N5O11P2 + H+ + Phosphate  (cytosol)
   Genes: yjeQ

85. Nucleoside triphosphate pyrophosphorylase (ditp), EC 3.6.1.-, 3.6.1.66
   DITP(4-) + H2O => DIMP C10H12N4O7P + H+ + Diphosphate  (cytosol)
   Genes: yggV

86. 5'-nucleotidase (dIMP)
   DIMP C10H12N4O7P + H2O => Deoxyinosine + Phosphate  (cytosol)
   Genes: yfbR or surE

87. Nucleoside triphosphate pyrophosphorylase (xtp), EC 3.6.1.-, 3.6.1.66
   H2O + XTP => H+ + Diphosphate + Xanthosine 5'-phosphate  (cytosol)
   Genes: yggV

88. Nucleoside triphosphate pyrophosphorylase (gtp), EC 3.6.1.-, 3.6.1.8, 3.6.1.9
   GTP C10H12N5O14P3 + H2O => GMP C10H12N5O8P + H+ + Diphosphate  (cytosol)
   Genes: mazG or mutT

89. Nucleoside triphosphate pyrophosphorylase (atp), EC 3.6.1.8, 3.6.1.9
   ATP C10H12N5O13P3 + H2O => AMP C10H12N5O7P + H+ + Diphosphate  (cytosol)
   Genes: mazG

90. Nucleoside triphosphate pyrophosphorylase (itp), EC 3.6.1.-, 3.6.1.8, 3.6.1.9
   H2O + ITP C10H11N4O14P3 => H+ + IMP C10H11N4O8P + Diphosphate  (cytosol)
   Genes: yggV

91. Nucleoside triphosphate tripolyhydrolase
   GTP C10H12N5O14P3 + H2O => Guanosine + Inorganic triphosphate  (cytosol)
   Genes: dgt

92. Ribonucleoside-diphosphate reductase (ADP), EC 1.17.4.1
   ADP C10H12N5O10P2 + Reduced thioredoxin => DADP C10H12N5O9P2 + H2O + Oxidized thioredoxin  (cytosol)
   Genes: (nrdA and trxA and nrdB) or (nrdA and nrdB and trxC)

93. Deoxyadenylate kinase, EC 2.7.4.11, 2.7.4.13, 2.7.4.3
   ATP C10H12N5O13P3 + DAMP C10H12N5O6P <=> ADP C10H12N5O10P2 + DADP C10H12N5O9P2  (cytosol)
   Genes: adk

94. Nucleoside-diphosphate kinase (ATP:dADP), EC 2.7.4.6
   ATP C10H12N5O13P3 + DADP C10H12N5O9P2 <=> ADP C10H12N5O10P2 + DATP C10H12N5O12P3  (cytosol)
   Genes: ndk or adk

95. Nucleoside triphosphate pyrophosphorylase (datp), EC 3.6.1.19, 3.6.1.9
   DATP C10H12N5O12P3 + H2O => DAMP C10H12N5O6P + H+ + Diphosphate  (cytosol)
   Genes: ntpA or mazG

96. 5'-nucleotidase (dAMP), EC 3.1.3.5, 3.1.3.89
   DAMP C10H12N5O6P + H2O => Deoxyadenosine + Phosphate  (cytosol)
   Genes: surE or yfbR

97. Deoxyadenosine deaminase, EC 3.5.4.4
   Deoxyadenosine + H2O + H+ => Deoxyinosine + Ammonium  (cytosol)
   Genes: add

98. Ribonucleoside-diphosphate reductase (ADP) (glutaredoxin)
   ADP C10H12N5O10P2 + Glutaredoxin (reduced) => DADP C10H12N5O9P2 + Glutaredoxin (oxidized) + H2O  (cytosol)
   Genes: (nrdF and nrdE and grxA) or (nrdE and nrdF and ydhD) or (nrdE and nrdF and grxC)

99. Ribonucleoside-diphosphate reductase (GDP), EC 1.17.4.1
   GDP C10H12N5O11P2 + Reduced thioredoxin => DGDP C10H12N5O10P2 + H2O + Oxidized thioredoxin  (cytosol)
   Genes: (nrdA and nrdB and trxC) or (nrdA and trxA and nrdB)

100. Deoxyguanylate kinase (dGMP:ATP), EC 2.7.4.12, 2.7.4.13, 2.7.4.8
   ATP C10H12N5O13P3 + DGMP C10H12N5O7P <=> ADP C10H12N5O10P2 + DGDP C10H12N5O10P2  (cytosol)
   Genes: gmk

101. Nucleoside-diphosphate kinase (ATP:dGDP), EC 2.7.4.6
   ATP C10H12N5O13P3 + DGDP C10H12N5O10P2 <=> ADP C10H12N5O10P2 + DGTP C10H12N5O13P3  (cytosol)
   Genes: adk or ndk

102. Nucleoside triphosphate pyrophosphorylase (dgtp), EC 3.6.1.-, 3.6.1.19, 3.6.1.9
   DGTP C10H12N5O13P3 + H2O => DGMP C10H12N5O7P + H+ + Diphosphate  (cytosol)
   Genes: mazG or mutT

103. 5'-nucleotidase (dGMP), EC 3.1.3.5, 3.1.3.89
   DGMP C10H12N5O7P + H2O => Deoxyguanosine + Phosphate  (cytosol)
   Genes: surE or yfbR

104. Nucleoside triphosphate tripolyhydrolase, EC 3.1.5.1
   DGTP C10H12N5O13P3 + H2O => Deoxyguanosine + Inorganic triphosphate  (cytosol)
   Genes: dgt

105. Ribonucleoside-diphosphate reductase (GDP) (glutaredoxin)
   GDP C10H12N5O11P2 + Glutaredoxin (reduced) => DGDP C10H12N5O10P2 + Glutaredoxin (oxidized) + H2O  (cytosol)
   Genes: (nrdE and nrdF and grxA) or (nrdF and nrdE and ydhD) or (nrdE and nrdF and grxC)

106. Ribonucleoside-triphosphate reductase (ATP) (flavodoxin)
   ATP C10H12N5O13P3 + Flavodoxin (reduced) - obsolete => DATP C10H12N5O12P3 + Flavodoxin (oxidized) - obsolete + H2O  (cytosol)
   Genes: (fldA and nrdD and fpr and nrdG) or (fldB and nrdD and fpr and nrdG) or (nrdD and fldB) or (nrdD and fldA)

107. Ribonucleoside-triphosphate reductase (GTP) (flavodoxin)
   Flavodoxin (reduced) - obsolete + GTP C10H12N5O14P3 => DGTP C10H12N5O13P3 + Flavodoxin (oxidized) - obsolete + H2O  (cytosol)
   Genes: (fldA and nrdD and fpr and nrdG) or (nrdD and fldB) or (nrdD and fldA) or (fldB and nrdD and fpr and nrdG)

108. Cytidine deaminase, EC 3.5.4.5
   Cytidine + H2O + H+ => Ammonium + Uridine  (cytosol)
   Genes: cdd

109. Cytidine kinase (GTP), EC 2.7.1.213, 2.7.1.48
   Cytidine + GTP C10H12N5O14P3 => CMP C9H12N3O8P + GDP C10H12N5O11P2 + H+  (cytosol)
   Genes: udk

110. Cytidylate kinase (CMP), EC 2.7.4.14, 2.7.4.25
   ATP C10H12N5O13P3 + CMP C9H12N3O8P <=> ADP C10H12N5O10P2 + CDP C9H12N3O11P2  (cytosol)
   Genes: cmk

111. Nucleoside-diphosphate kinase (ATP:CDP), EC 2.7.4.6
   ATP C10H12N5O13P3 + CDP C9H12N3O11P2 <=> ADP C10H12N5O10P2 + CTP C9H12N3O14P3  (cytosol)
   Genes: ndk or adk

112. Nucleoside-triphosphatase (CTP), EC 3.6.1.15, 3.6.1.5
   CTP C9H12N3O14P3 + H2O => CDP C9H12N3O11P2 + H+ + Phosphate  (cytosol)
   Genes: yjeQ

113. Ribonucleoside-diphosphate reductase (CDP), EC 1.17.4.1
   CDP C9H12N3O11P2 + Reduced thioredoxin => DCDP C9H12N3O10P2 + H2O + Oxidized thioredoxin  (cytosol)
   Genes: (nrdA and nrdB and trxC) or (nrdA and trxA and nrdB)

114. Cytidylate kinase (dCMP), EC 2.7.4.13, 2.7.4.14, 2.7.4.25
   ATP C10H12N5O13P3 + DCMP C9H12N3O7P <=> ADP C10H12N5O10P2 + DCDP C9H12N3O10P2  (cytosol)
   Genes: cmk

115. Nucleoside-diphosphate kinase (ATP:dCDP), EC 2.7.4.6
   ATP C10H12N5O13P3 + DCDP C9H12N3O10P2 <=> ADP C10H12N5O10P2 + DCTP C9H12N3O13P3  (cytosol)
   Genes: ndk or adk

116. DCTP deaminase, EC 3.5.4.13
   DCTP C9H12N3O13P3 + H2O + H+ => DUTP C9H11N2O14P3 + Ammonium  (cytosol)
   Genes: dcd

117. Nucleoside triphosphate pyrophosphorylase (dctp), EC 3.6.1.12, 3.6.1.65, 3.6.1.9
   DCTP C9H12N3O13P3 + H2O => DCMP C9H12N3O7P + H+ + Diphosphate  (cytosol)
   Genes: mazG or nudG or yfaO

118. 5'-nucleotidase (dCMP), EC 3.1.3.5, 3.1.3.89
   DCMP C9H12N3O7P + H2O => Deoxycytidine + Phosphate  (cytosol)
   Genes: surE or yfbR

119. Deoxycytidine deaminase, EC 3.5.4.5
   Deoxycytidine + H2O + H+ => Deoxyuridine + Ammonium  (cytosol)
   Genes: cdd

120. Ribonucleoside-diphosphate reductase (CDP) (glutaredoxin)
   CDP C9H12N3O11P2 + Glutaredoxin (reduced) => DCDP C9H12N3O10P2 + Glutaredoxin (oxidized) + H2O  (cytosol)
   Genes: (nrdE and nrdF and grxC) or (nrdE and nrdF and grxA) or (nrdE and ydhD and nrdF)

121. Nucleoside triphosphate pyrophosphorylase (ctp), EC 3.6.1.65, 3.6.1.8, 3.6.1.9
   CTP C9H12N3O14P3 + H2O => CMP C9H12N3O8P + H+ + Diphosphate  (cytosol)
   Genes: mazG or nudG

122. 5'-nucleotidase (CMP), EC 3.1.3.5, 3.1.3.91
   CMP C9H12N3O8P + H2O => Cytidine + Phosphate  (cytosol)
   Genes: surE

123. Ribonucleoside-triphosphate reductase (CTP) (flavodoxin)
   CTP C9H12N3O14P3 + Flavodoxin (reduced) - obsolete => DCTP C9H12N3O13P3 + Flavodoxin (oxidized) - obsolete + H2O  (cytosol)
   Genes: (nrdD and fldB) or (fldA and nrdD and fpr and nrdG) or (fldB and nrdD and fpr and nrdG) or (nrdD and fldA)

Subsystem: Nucleotide Salvage Pathway